lipoate salvage I in an organism or community that the file does not name
Subsystem of GCA_010120595.1 (dienerlab/2026_strain_course), a genome-scale metabolic model of an organism or community that the file does not name. It holds 3 reactions and 1 gene.

- ATP + Lipoate → PPi + Lipoyl-AMP in the cytosol. ATP:lipoate adenylyltransferase (EC 6.3.1.20), encoded by CP038020_1_1582.
- Lipoyl-AMP + Apoprotein → 2 H+ + AMP + Protein N6-(lipoyl)lysine in the cytosol. rxn07585 (EC 6.3.1.20), encoded by CP038020_1_1582.
- ATP + (R)-Lipoic acid → PPi + Lipoyl-AMP in the cytosol. ATP:lipoate adenylyltransferase (EC 6.3.1.20), encoded by CP038020_1_1582.